A KEGG organism pathway
Organism: Alteromonas macleodii Balearic Sea AD45 (Prokaryotes > Bacteria > other Gammaproteobacteria > Alteromonas)
Genes are placed on KEGG's reference pathway by orthology. The organism may not use every step.

## Genes
AMBAS45_03470: single-stranded-DNA-specific exonuclease RecJ [K07462; EC 3.1.-.-]
AMBAS45_00940: single-strand binding protein [K03111]
AMBAS45_00015: recombinational DNA repair ATPase [K03629]
AMBAS45_03480: DNA repair protein RecO [K03584]
AMBAS45_12745: recombination protein RecR [K06187]
AMBAS45_04480: recombinase [K03553]
AMBAS45_00085: DNA polymerase I [K02335; EC 2.7.7.7]
AMBAS45_06275: Holliday junction DNA helicase motor protein [K03550]
ruvB (AMBAS45_06280): Holliday junction DNA helicase RuvB [K03551; EC 5.6.2.4]
AMBAS45_06270: Holliday junction resolvase [K01159; EC 3.1.21.10]
AMBAS45_00570: ATP-dependent DNA helicase RecG [K03655; EC 5.6.2.4]
AMBAS45_19705: putative transcriptional regulator [K03655; EC 5.6.2.4]
AMBAS45_11570: exodeoxyribonuclease V subunit beta [K03582; EC 3.1.11.5]
AMBAS45_11575: exodeoxyribonuclease V subunit gamma [K03583; EC 3.1.11.5]
AMBAS45_11565: exodeoxyribonuclease V subunit alpha [K03581; EC 3.1.11.5]
AMBAS45_04775: DNA polymerase III subunit alpha [K02337; EC 2.7.7.7]
AMBAS45_00010: DNA polymerase III subunit beta [K02338; EC 2.7.7.7]
AMBAS45_12770: DNA polymerase III subunits gamma and tau [K02343; EC 2.7.7.7]
AMBAS45_09215: putative DNA polymerase III subunit delta [K02340; EC 2.7.7.7]
AMBAS45_08525: DNA polymerase III subunit delta [K02341; EC 2.7.7.7]
AMBAS45_08330: DNA polymerase III subunit epsilon [K02342; EC 2.7.7.7]
AMBAS45_16845: putative DNA polymerase [K02342; EC 2.7.7.7]
AMBAS45_15645: DNA polymerase III subunit chi [K02339; EC 2.7.7.7]
AMBAS45_17590: primosome assembly protein PriA [K04066; EC 5.6.2.4]

The pathway described above: Homologous recombination - Alteromonas macleodii Balearic Sea AD45
KEGG pathway amb03440
Class: Genetic Information Processing > Replication and repair

Homologous recombination (HR) is essential for the accurate repair of DNA double-strand breaks (DSBs), potentially lethal lesions. HR takes place in the late S-G2 phase of the cell cycle and involves the generation of a single-stranded region of DNA, followed by strand invasion, formation of a Holliday junction, DNA synthesis using the intact strand as a template, branch migration and resolution. It is investigated that RecA/Rad51 family proteins play a central role. The breast cancer susceptibility protein Brca2 and the RecQ helicase BLM (Bloom syndrome mutated) are tumor suppressors that maintain genome integrity, at least in part, through HR.
